gapfilled_cpd00345_c0 (C-CoMP-STC/GEM-mit1002): Galactose metabolism
Organism: an organism or community that the file does not name
15 reactions and 6 genes.
The model file names no subsystems; reactions are grouped by the subsystem or pathway that their identifiers have in BiGG, VMH, KEGG or MetaCyc, so a group may be only a fragment of its pathway.

reaction | equation | compartment | EC | gene rule | PMID
rxn02314_c0: ATP:D-tagatose-6-phosphate 1-phosphotransferase | ATP + D-Tagatose 6-phosphate => ADP + H+ + D-Tagatose 1,6-biphosphate | cytosol | 2.7.1.11, 2.7.1.144, 2.7.1.56 | 1912 | -
rxn00214_c0: UDPglucose 4-epimerase | UDP-glucose <=> UDP-galactose | cytosol | 5.1.3.2 | 946 | -
rxn00701_c0: UDPglucose:alpha-D-galactose-1-phosphate uridylyltransferase | UDP-glucose + D-Galactose 1-phosphate <=> UDP-galactose + Glucose-1-phosphate | cytosol | 2.7.7.12 | 181 | -
rxn03504_c0: N-Acetyl-D-galactosamine 6-phosphate amidohydrolase | H2O + N-Acetyl-D-galactosamine 6-phosphate <=> Acetate + D-Galactosamine 6-phosphate | cytosol | 3.5.1.25 | 887 | -
rxn02596_c0: a-galactosidase (stachyose) | H2O + Stachyose => Galactose + Melitose | cytosol | 3.2.1.22 | 187 | -
rxn00817_c0: melibiose galactohydrolase | H2O + Melibiose <=> D-Glucose + Galactose | cytosol | 3.2.1.22 | 187 | -
rxn00808_c0: ATP:D-galactose 1-phosphotransferase | ATP + Galactose => ADP + H+ + D-Galactose 1-phosphate | cytosol | 2.7.1.6 | 182 | -
rxn00355_c0: UTP:alpha-D-galactose-1-phosphate uridylyltransferase | UTP + D-Galactose 1-phosphate => PPi + UDP-galactose | cytosol | 2.7.7.10 | 181 | -
rxn15121_c0: ATP:D-galactose 1-phosphotransferase | ATP + alpha-D-Galactose <=> ADP + H+ + D-Galactose 1-phosphate | cytosol | 2.7.1.6 | - | -
rxn11551_c0: galactitol:NAD+ 1-oxidoreductase | NADH + H+ + Galactose <=> NAD + Dulcose | cytosol | 1.1.1.21 | - | -
rxn00810_c0: D-Galactose:NAD+ 1-oxidoreductase | NAD + Galactose <=> NADH + H+ + D-Galactono-1,4-lactone | cytosol | 1.1.1.48 | - | -
rxn00818_c0: Raffinose galactohydrolase | H2O + Melitose => Sucrose + Galactose | cytosol | 3.2.1.22 | 187 | -
rxn03838_c0: rxn03838 | H2O + Manninotriose => Galactose + Melibiose | cytosol | 3.2.1.22 | 187 | -
rxn02332_c0: Lactose 6-phosphate 6-phosphogalactohydrolase | H2O + Lactose-6-phosphate <=> beta-D-Glucose + 6-Phospho-D-galactose | cytosol | 3.2.1.85 | - | -
rxn02429_c0: ATP:2-dehydro-3-deoxy-galactonokinase | ATP + 2-Dehydro-3-deoxy-D-galactonate <=> ADP + H+ + 2-Dehydro-3-deoxy-D-galactonate 6-phosphate | cytosol | 2.7.1.178, 2.7.1.58 | - | -

Genes: 1912, 946, 187, 181, 887, 182